Cardiolipin Biosynthesis CL(18:1(9Z)/18:4(6Z,9Z,12Z,15Z)/14:0/22:5(7Z,10Z,13Z,16Z,19Z)) (SMP0214957)

Organism: Homo sapiens
Category: Metabolite Pathway / Metabolic

Summary
Cardiolipin (CL) is an important component of the inner mitochondrial membrane where it constitutes about 20% of the total lipid composition. It is essential for the optimal function of numerous enzymes that are involved in mitochondrial energy metabolism (Wikipedia). Cardiolipin biosynthesis occurs mainly in the mitochondria, but there also exists an alternative synthesis route for CDP-diacylglycerol that takes place in the endoplasmic reticulum. This second route may supplement this pathway. All membrane-localized enzymes are coloured dark green in the image. First, dihydroxyacetone phosphate (or glycerone phosphate) from glycolysis is used by the cytosolic enzyme glycerol-3-phosphate dehydrogenase [NAD(+)] to synthesize sn-glycerol 3-phosphate. Second, the mitochondrial outer membrane enzyme glycerol-3-phosphate acyltransferase esterifies an acyl-group to the sn-1 position of sn-glycerol 3-phosphate to form 1-acyl-sn-glycerol 3-phosphate (lysophosphatidic acid or LPA). Third, the enzyme 1-acyl-sn-glycerol-3-phosphate acyltransferase converts LPA into phosphatidic acid (PA or 1,2-diacyl-sn-glycerol 3-phosphate) by esterifying an acyl-group to the sn-2 position of the glycerol backbone. PA is then transferred to the inner mitochondrial membrane to continue cardiolipin synthesis. Fourth, magnesium-dependent phosphatidate cytidylyltransferase catalyzes the conversion of PA into CDP-diacylglycerol. Fifth, CDP-diacylglycerol--glycerol-3-phosphate 3-phosphatidyltransferase synthesizes phosphatidylglycerophosphate (PGP). Sixth, phosphatidylglycerophosphatase and protein-tyrosine phosphatase dephosphorylates PGP to form phosphatidylglycerol (PG). Last, cardiolipin synthase catalyzes the synthesis of cardiolipin by transferring a phosphatidyl group from a second CDP-diacylglycerol to PG. It requires a divalent metal cation cofactor.

Reactions among these elements
1. Dihydroxyacetone phosphate + NADH => Glycerol 3-phosphate + NAD; catalysed by Glycerol-3-phosphate dehydrogenase [NAD(+)], cytoplasmic (GPD1)
2. Oleoyl-CoA + Glycerol 3-phosphate => Coenzyme A + LysoPA(18:1(9Z)/0:0); catalysed by Glycerol-3-phosphate acyltransferase (GPAM), glycerol-3-phosphate acyltransferase
3. LysoPA(18:1(9Z)/0:0) + Stearidonoyl-CoA => Coenzyme A + PA(18:1(9Z)/18:4(6Z,9Z,12Z,15Z)); catalysed by 1-Acyl-sn-glycerol-3-phosphate acyltransferase epsilon

Proteins
Glycerol-3-phosphate dehydrogenase [NAD(+)], cytoplasmic (GPD1, P21695); 1-Acyl-sn-glycerol-3-phosphate acyltransferase epsilon (AGPAT5, Q9NUQ2); Phosphatidate cytidylyltransferase 2 (CDS2, O95674); CDP-diacylglycerol--glycerol-3-phosphate 3-phosphatidyltransferase, mitochondrial (PGS1, Q32NB8); Phosphatidylglycerophosphatase and protein-tyrosine phosphatase 1 (PTPMT1, Q8WUK0); Cardiolipin synthase (CRLS1, Q9UJA2); Glycerol-3-phosphate acyltransferase

Genes in the diagram
GPAM

Metabolites
Coenzyme A; Cytidine monophosphate; Cytidine triphosphate; Dihydroxyacetone phosphate; Glycerol 3-phosphate; Hydrogen Ion; LysoPA(18:1(9Z)/0:0); NAD; NADH; Oleoyl-CoA; PA(18:1(9Z)/18:4(6Z,9Z,12Z,15Z)); PG(16:0/16:0); Phosphate; Pyrophosphate; Stearidonoyl-CoA; Water

References
PMID 16678169, PMID 21173190, PMID 22409430, PMID 16460752, PMID 24549054, PMID 7772607, PMID 14702039, PMID 17974005